A KEGG organism pathway
Organism: Vibrio vulnificus CMCP6 (Prokaryotes > Bacteria > other Gammaproteobacteria > Vibrio)
Projected from a reference pathway through KEGG orthologs, so not all of it need apply to this organism.

## Reactions
  Succinate + Quinone => Fumarate + Hydroquinone. Quinone + Succinate <=> Hydroquinone + Fumarate (R02164, EC 1.3.5.1). Catalysed by succinate dehydrogenase flavoprotein subunit: sdhA (VV1_0159); succinate dehydrogenase iron-sulfur subunit: VV1_0158; succinate dehydrogenase cytochrome b subunit: sdhC (VV1_0161); succinate dehydrogenase membrane anchor subunit: sdhD (VV1_0160); succinate dehydrogenase flavoprotein subunit: frdA (VV1_1269); succinate dehydrogenase iron-sulfur subunit: VV1_1268; succinate dehydrogenase subunit C: VV1_1267; succinate dehydrogenase subunit D: VV1_1266.

## Other genes on the map
  VV1_2074: NADH dehydrogenase [K03885; EC 1.6.5.9]
  petA (VV1_0597): ubiquinol-cytochrome c reductase, iron-sulfur subunit [K00411; EC 7.1.1.8]
  VV1_0596: Ubiquinol--cytochrome c reductase, cytochrome B subunit [K00412]
  VV1_0595: ubiquinol cytochrome C oxidoreductase, cytochrome C1 subunit [K00413]
  cyoE (VV2_0560): protoheme IX farnesyltransferase [K02257; EC 2.5.1.141]
  VV2_0565: Cytochrome c oxidase polypeptide III [K02276; EC 7.1.1.9]
  ctaD (VV2_0567): cytochrome c oxidase, subunit I [K02274; EC 7.1.1.9]
  coxB (VV2_0568): cytochrome c oxidase, subunit II [K02275; EC 7.1.1.9]
  VV2_0566: Cytochrome oxidase biogenesis protein Cox11-CtaG, copper delivery to Cox1 [K02258]
  VV2_0561: Heme A synthase, cytochrome oxidase biogenesis protein Cox15-CtaA [K02259; EC 1.17.99.9]
  ccoN (VV1_2620): cytochrome c oxidase, cbb3-type, subunit I [K00404; EC 7.1.1.9]
  ccoO (VV1_2619): cytochrome c oxidase, cbb3-type, subunit II [K00405]
  VV1_2618: Cytochrome c oxidase subunit CcoQ [K00407]
  ccoP (VV1_2617): cytochrome c oxidase, cbb3-type, subunit III [K00406]
  VV1_2162: Cytochrome d ubiquinol oxidase subunit I [K00425; EC 7.1.1.7]
  cydB (VV1_2163): cytochrome d ubiquinol oxidase, subunit II [K00426; EC 7.1.1.7]
  VV1_2164: cyd operon protein YbgT [K00424; EC 7.1.1.7]
  atpA (VV1_1019): ATP synthase F1, alpha subunit [K02111; EC 7.1.2.2, 7.2.2.1]
  atpD (VV1_1021): ATP synthase F1, beta subunit [K02112; EC 7.1.2.2, 7.2.2.1]
  atpG (VV1_1020): ATP synthase F1, gamma subunit [K02115]
  atpH (VV1_1018): ATP synthase F1, delta subunit [K02113]
  atpC (VV1_1022): ATP synthase F1, epsilon subunit [K02114]
  atpB (VV1_1015): ATP synthase F0, A subunit [K02108]
  atpF (VV1_1017): ATP synthase F0, B subunit [K02109]
  atpE (VV1_1016): ATP synthase F0, C subunit [K02110]
  VV1_0708: Inorganic pyrophosphatase [K01507; EC 3.6.1.1]
  VV1_2888: Manganese-dependent inorganic pyrophosphatase [K15986; EC 3.6.1.1]
  VV1_0464: Polyphosphate kinase [K00937; EC 2.7.4.1]
  VV1_0455: hypothetical protein [K22468; EC 2.7.4.34]

The pathway described above: Oxidative phosphorylation - Vibrio vulnificus CMCP6
KEGG pathway vvu00190
Class: Metabolism > Energy metabolism

## Modules complete in this genome
  Fumarate reductase, prokaryotes (M00150)
  Cytochrome c oxidase, cbb3-type (M00156)
  Cytochrome bd ubiquinol oxidase (M00153)
  Succinate dehydrogenase, prokaryotes (M00149)
  Cytochrome bc1 complex respiratory unit (M00151)
  Cytochrome c oxidase, prokaryotes (M00155)
  F-type ATPase, prokaryotes and chloroplasts (M00157)
